Model Exported from COBRA Toolbox (sybirg/S12_gem): Reactions with no subsystem (part 2 of 2)
Organism: an organism or community that the file does not name
339 reactions and 357 genes.

178. N-acetylmuramoyl-L-alanine amidase;N-acetylmuramyl-L-alanine amidase (3.4.24.32-RXN)
   Peptidoglycans + H2O -> ditrans,octacis-undecaprenyldiphospho-N-acetyl-(N-acetylglucosaminyl)muramate + CPD-17583  (unknownCompartment1)
   Genes: RPPX_RS12020
   Evidence: PMID 6126517, 5777325, 809432, 803507

179. phosphotyrosine-protein phosphatase;protein-tyrosine phosphatase;protein-tyrosine-phosphatase (PROTEIN-TYROSINE-PHOSPHATASE-RXN)
   L-tyrosine-phosphate residue + H2O -> phosphate + Protein-Tyrosines  (unknownCompartment1)
   Genes: RPPX_RS23065

180. N-ethylglycine oxidase (RXN-8674)
   N-ethylglycine + oxygen + H+ + H2O -> ethylamine + glyoxylate + hydrogen peroxide  (unknownCompartment1)
   Genes: RPPX_RS06115
   Evidence: PMID 11744710, 9827558

181. sarcosine oxidase (RXN-8673)
   oxygen + sarcosine + H2O -> glyoxylate + hydrogen peroxide + methylamine  (unknownCompartment1)
   Genes: RPPX_RS06115
   Evidence: PMID 11744710, 9827558

182. acyl-acp:sn-glycerol-3-phosphate 1-O-acyltransferase (glycerol-3-phosphate acyltransferase) (RXN-17016)
   Cis-vaccenoyl-ACPs + sn-glycerol 3-phosphate -> Acyl carrier protein + 1-cis-vaccenoyl-sn-glycerol-3-phosphate  (unknownCompartment1)
   Genes: RPPX_RS15320

183. acyl-[acp]:1-acyl-sn-glycerol-3-phosphate 2-O-acyltransferase (RXN-17013)
   1-cis-vaccenoyl-sn-glycerol-3-phosphate + O-(S-9Z-hexadecenoylpantetheine-4'-phosphoryl)-L-serine residue -> Acyl carrier protein + 1-cis-vaccenoyl-2-palmitoleoyl-sn-glycerol-3-phosphate  (unknownCompartment1)
   Genes: RPPX_RS16685

184. phthiodiolenone synthase (RXN-17272)
   2 (S)-methylmalonyl-CoA + Long-Chain-Acyl-ACPs + 3 malonyl-CoA + 5 NADPH + 10 H+ -> 5 CO2 + 5 CoA + Carboxyphthiodiolenone-PpsAE + 5 NADP+ + 2 H2O  (unknownCompartment1)
   Genes: RPPX_RS10435

185. flavin reductase (NADH);flavin:NADH reductase (RXN-12446)
   NADH + Flavin + H+ -> NAD+ + Reduced-Flavins  (unknownCompartment1)
   Genes: RPPX_RS24410 or RPPX_RS25045 or RPPX_RS25070

186. 3-aminopropanal dehydrogenase (RXN-12332)
   3-aminopropanal + NAD+ + H2O <-> beta-alanine + NADH + 2 H+  (unknownCompartment1)
   Genes: RPPX_RS05635
   Evidence: PMID 21053011

187. muramoylpentapeptide carboxypeptidase;muramoyl pentapeptide carboxypeptidase (3.4.17.8-RXN)
   UDP-N-acetyl-alpha-D-muramoyl-L-alanyl-gamma-D-glutamyl-meso-2,6-diaminopimeloyl-D-alanyl-D-alanine + H2O -> D-alanine + UDP-N-acetylmuramoyl-L-alanyl-gamma-D-glutamyl-meso-2,6-diaminopimeloyl-D-alanine  (unknownCompartment1)
   Genes: RPPX_RS12720

188. D-alanine oxidase (RXN-8672)
   D-alanine + oxygen + H2O -> ammonium + hydrogen peroxide + pyruvate  (unknownCompartment1)
   Genes: RPPX_RS06115
   Evidence: PMID 11744710, 9827558

189. D-alanyl-D-alanine carboxypeptidase (RXN-19256)
   N-acetyl-muramoyl-(L-alanyl-gamma-D-glutamyl-L-lysyl-D-alanyl-D-alanine) + H2O <-> N-acetyl-muramoyl-(L-alanyl-gamma-D-glutamyl-L-lysyl-D-alanine) + D-alanine  (unknownCompartment1)
   Genes: RPPX_RS12720

190. D-alanyl-D-alanine carboxypeptidase (RXN-19249)
   Nalpha,Nepsilon-diacetyl-lysyl-D-alanyl-D-alanine + H2O <-> Nalpha,Nepsilon-diacetyl-lysyl-D-alanine + D-alanine + H+  (unknownCompartment1)
   Genes: RPPX_RS12720

191. alanyl aminopeptidase (3.4.11.2-RXN)
   Peptide-with-N-terminal-Alanine + H2O -> L-alanine + N-Terminal amino acid  (unknownCompartment1)
   Genes: RPPX_RS17435

192. DNA-formamidopyrimidine glycosylase (3.2.2.23-RXN)
   DNA-containing-diamino-hydro-formamidops + H2O -> 2,6-diamino-4-hydroxy-5-(N-methyl)formamidopyrimidine + DNA with removed adenine mismatch leaving an AP site  (unknownCompartment1)
   Genes: RPPX_RS10880

193. chemotaxis protein methyltransferase (CHER-RXN)
   Glu(-) + S-Adenosyl-L-methionine -> S-adenosyl-L-homocysteine + L-glutamate O(5)-methyl ester residue  (unknownCompartment1)
   Genes: RPPX_RS02130 or RPPX_RS15170

194. beta-glucosidase;beta-D-glucoside glucohydrolase (3.2.1.21-RXN)
   Beta-D-glucosides + H2O -> D-Glucose + Non-Glucosylated-Glucose-Acceptors  (unknownCompartment1)
   Genes: RPPX_RS14725

195. C31-phthiodiolenone synthase (RXN-17224)
   Arachidoyl-ACPs + 2 (S)-methylmalonyl-CoA + 3 malonyl-CoA + 5 NADPH + 10 H+ -> C32-carboxyphthiodiolenone-PpsAE + 5 CO2 + 5 CoA + 5 NADP+ + 2 H2O  (unknownCompartment1)
   Genes: RPPX_RS10435

196. methylphosphotriester-DNA-protein-cysteine S methyltransferase (RXN-17823)
   a DNA containing Sp methyl phosphotriester + PROT-CYS -> a DNA without Sp methyl phosphotriester + H+ + Protein-S-methyl-L-cysteine  (unknownCompartment1)
   Genes: RPPX_RS05645

197. acyl-acp:sn-glycerol-3-phosphate 1-O-acyltransferase (glycerol-3-phosphate acyltransferase) (RXN-17017)
   sn-glycerol 3-phosphate + Myristoyl-ACP -> Acyl carrier protein + 1-myristoyl-sn-glycerol 3-phosphate  (unknownCompartment1)
   Genes: RPPX_RS15320

198. acyl-[acp]:1-acyl-sn-glycerol-3-phosphate 2-O-acyltransferase (RXN-17022)
   1-myristoyl-sn-glycerol 3-phosphate + Myristoyl-ACP -> Acyl carrier protein + 1,2-dimyristoyl-sn-glycerol 3-phosphate  (unknownCompartment1)
   Genes: RPPX_RS16685

199. acyl-[acp]:1-acyl-sn-glycerol-3-phosphate 2-O-acyltransferase (RXN-17020)
   1-myristoyl-sn-glycerol 3-phosphate + O-(S-9Z-hexadecenoylpantetheine-4'-phosphoryl)-L-serine residue -> Acyl carrier protein + 1-myristoyl-2-palmitoleoyl-sn-glycerol 3-phosphate  (unknownCompartment1)
   Genes: RPPX_RS16685

200. biotin-ATP ligase (RXN0-7192)
   ATP + biotin + H+ -> biotinyl-5'-adenylate + diphosphate  (unknownCompartment1)
   Genes: RPPX_RS07060

201. flavodoxin-NADP+ oxidoreductase;flavodoxin-NADP oxidoreductase;flavodoxin-NADP+ reductase (FLAVONADPREDUCT-RXN)
   NADP+ + Reduced-flavodoxins <-> NADPH + Oxidized-flavodoxins + H+  (unknownCompartment1)
   Genes: RPPX_RS13820 or RPPX_RS15630

202. 3'-nucleotidase;nucleoside 3'-monophosphate phosphatase (3-NUCLEOTID-RXN)
   3-Phosphomonucleotides + H2O -> phosphate + Ribonucleosides  (unknownCompartment1)
   Genes: RPPX_RS15535

203. heme d synthase (RXN-8073)
   hydrogen peroxide + Heme-b -> Heme D  (unknownCompartment1)
   Genes: RPPX_RS08795

204. 23S rRNA pseudouridine746 synthase (RXN-11843)
   23S-rRNA-uridine746 -> 23S-rRNA-pseudouridine746  (unknownCompartment1)
   Genes: RPPX_RS16085

205. tRNA pseudouridine32 synthase (RXN-11842)
   Uridine32-in-tRNA -> a pseudouridine32 in tRNA  (unknownCompartment1)
   Genes: RPPX_RS16085

206. tRNA pseudouridine13 synthase (RXN-11841)
   a tRNA uridine13 -> a pseudouridine13 in tRNA  (unknownCompartment1)
   Genes: RPPX_RS15530

207. tRNA pseudouridine55 synthase (RXN-11839)
   a tRNA uridine55 -> a pseudouridine55 in tRNA  (unknownCompartment1)
   Genes: RPPX_RS13460

208. 23S rRNA pseudouridine955/2504/2580 synthase (RXN-11838)
   23S-rRNA-uridine955-2504-2580 -> 23S-rRNA-pseudouridine955-2504-2580  (unknownCompartment1)
   Genes: RPPX_RS17000

209. 23S rRNA pseudouridine1911/1915/1917 synthase (RXN-11837)
   23S-rRNA-uridine1911-1915-1917 -> 23S-rRNA-pseudouridine1911-1915-1917  (unknownCompartment1)
   Genes: RPPX_RS06060

210. 23S rRNA pseudouridine2605 synthase (RXN-11836)
   23S-rRNA-uridine2605 -> 23S-rRNA-pseudouridine2605  (unknownCompartment1)
   Genes: RPPX_RS02375

211. 23S rRNA pseudouridine2457 synthase (RXN-11834)
   23S-rRNA-uridine2457 -> 23S-rRNA-pseudouridine2457  (unknownCompartment1)
   Genes: RPPX_RS12840

212. 16S rRNA pseudouridine516 synthase (RXN-11833)
   16S-rRNA-uridine516 -> 16S-rRNA-pseudouridine516  (unknownCompartment1)
   Genes: RPPX_RS14765

213. N-acetyl-D-galactosamine 1-kinase (2.7.1.157-RXN)
   ATP + N-acetyl-D-galactosamine -> ADP + N-acetyl-alpha-D-galactosamine 1-phosphate + H+  (unknownCompartment1)
   Genes: RPPX_RS07240

214. purine triphosphate:adenosylcobinamide phosphotransferase;adenosylcobinamide kinase (2.7.1.156-RXN)
   adenosylcobinamide + NTP -> adenosyl-cobinamide phosphate + H+ + NDP  (unknownCompartment1)
   Genes: RPPX_RS15830

215. barley leucine aminopeptidase;neutral leucine aminopeptidase;acidic-leucine aminopeptidase;cytosolic leucyl aminopeptidase;acidic leucine aminopeptidase (3.4.11.1-RXN)
   Protein-With-N-Terminal-X-Pro + H2O -> Amino-Acids-20 + H+ + Protein-With-N-Terminal-Pro  (unknownCompartment1)
   Genes: RPPX_RS04225

216. ornithine succinyltransferase (RXN-7561)
   L-ornithine + succinyl-CoA -> CoA + N2-succinyl-L-ornithine + H+  (unknownCompartment1)
   Genes: RPPX_RS02285 or RPPX_RS02290

217. bactoprenyl glucosyl transferase (2.4.1.78-RXN)
   UDP-alpha-D-glucose + di-trans,octa-cis-undecaprenyl phosphate -> beta-D-glucosyl-1-phosphoundecaprenol + UDP  (unknownCompartment1)
   Genes: RPPX_RS09210

218. O4-methylthymine-DNA methyltransferase;O-4-methylthymine-DNA methyltransferase (RXN-17824)
   CPD-19186 + PROT-CYS -> Protein-S-methyl-L-cysteine + a thymine in DNA  (unknownCompartment1)
   Genes: RPPX_RS05645 or RPPX_RS23080

219. dihydrolipoamide dehydrogenase;dihydrolipoyl dehydrogenase;protein N6-(dihydrolipoyl)lysine:NAD+ oxidoreductase (1.8.1.4-RXN)
   (R)-N(6)-dihydrolipoyl-L-lysine residue + NAD+ -> Lipoyl-Protein-N6-lipoyllysine + NADH + H+  (unknownCompartment1)
   Genes: RPPX_RS09675

220. ferredoxinmdashNADP+ reductase;ferredoxin-NADP+ reductase;ferredoxin-NADP+ oxidoreductase (RXN-17897)
   NADP+ + H+ + 2 Reduced-ferredoxins <-> NADPH + 2 Oxidized-ferredoxins  (unknownCompartment1)
   Genes: RPPX_RS13820 or RPPX_RS15630

221. phenylalanyl-tRNAmdashprotein transferase (RXN-17848)
   Charged-PHE-tRNAs + (2S)-2,6-diammoniohexanoyl -> L-phenylalanyl-L-lysyl-Protein + PHE-tRNAs + H+  (unknownCompartment1)
   Genes: RPPX_RS00355

222. tRNA (adenine22-N1)-methyltransferase (RXN-12472)
   S-Adenosyl-L-methionine + an adenine22 in tRNA -> S-adenosyl-L-homocysteine + H+ + N1-methyladenine22 in tRNA  (unknownCompartment1)
   Genes: RPPX_RS20885

223. tRNA Um32 methyltransferase (RXN-11867)
   S-Adenosyl-L-methionine + Uridine32-in-tRNA -> 2'-O-methyluridine-containing rRNA + S-adenosyl-L-homocysteine + H+  (unknownCompartment1)
   Genes: RPPX_RS04915

224. tRNA (cytidine-2'-O)-ribose methyltransferase (RXN-11860)
   Cytidine-34-tRNAs + S-Adenosyl-L-methionine -> 2-O-Methylcytidine-34-tRNAs + S-adenosyl-L-homocysteine + H+  (unknownCompartment1)
   Genes: RPPX_RS11265

225. peptidyl-tRNA hydrolase (AMINOCYL-TRNA-HYDROLASE-RXN)
   N-Substituted-Aminoacyl-tRNA + H2O -> N-Substituted-Amino-Acids + H+ + an uncharged tRNA  (unknownCompartment1)
   Genes: RPPX_RS05560 or RPPX_RS23470

226. tRNA (guanine37-N1)-methyltransferase;tRNA m1G37 methyltransferase (RXN-12458)
   Guanine37-in-tRNA + S-Adenosyl-L-methionine -> S-adenosyl-L-homocysteine + H+ + an N1-methylguanine37 in tRNA  (unknownCompartment1)
   Genes: RPPX_RS15030

227. tRNA pseudouridine38-40 synthase (TRNA-PSEUDOURIDINE-SYNTHASE-I-RXN)
   a tRNA uridine38-40 -> a pseudouridine38-40 in tRNA  (unknownCompartment1)
   Genes: RPPX_RS17210

228. tRNA-dihydrouridine synthase;tRNA-dihydrouridine16 synthase (RXN0-1281)
   NADPH + H+ + a tRNA containing uridine -> NADP+ + a tRNA containing 5,6-dihydrouridine  (unknownCompartment1)
   Genes: RPPX_RS12635 or RPPX_RS17150 or RPPX_RS18175
   Evidence: PMID 11983710

229. Protein-L-isoaspartate(D-aspartate) O-methyltransferase;L-isoaspartate protein carboxylmethyltransferase (2.1.1.77-RXN)
   PROTEIN-L-BETA-ISOASPARTATES + S-Adenosyl-L-methionine -> S-adenosyl-L-homocysteine + PROTEIN-L-BETA-ISOSPARTATE-METHYL-ESTERS  (unknownCompartment1)
   Genes: RPPX_RS15540

230. tRNA (5-carboxymethylaminomethyluridine)-ribose methyltransferase (RXN-11865)
   5-carbo-me-ami-me-ur-34-tRNALeu + S-Adenosyl-L-methionine -> 5-CarboxyMeAmMe-2-O-MeU34-tRNALeu + S-adenosyl-L-homocysteine + H+  (unknownCompartment1)
   Genes: RPPX_RS11265

231. tRNA uridine 4-sulfurtransferase (RXN-18388)
   ATP + H+ + 2 Reduced-ferredoxins + C15812 + 16S rRNA uracil -> AMP + 2 Oxidized-ferredoxins + diphosphate + Sulfur-Carrier-Proteins-ThiI + a 4-thiouracil in tRNA  (unknownCompartment1)
   Genes: RPPX_RS11295

232. D-aminoacyl-tRNA deacylase (RXN-15041)
   D-aminoacyl-tRNAs + H2O -> D-Amino-Acids + H+ + an uncharged tRNA  (unknownCompartment1)
   Genes: RPPX_RS11385

233. tRNA cytosine32 2-sulfurtransferase (TRNA-S-TRANSFERASE-RXN)
   ATP + 16S rRNA cytosine + C15812 + H+ + 2 Reduced-ferredoxins -> 2-Thiocytosine-32-In-tRNAs + AMP + -Cys- + 2 Oxidized-ferredoxins + diphosphate  (unknownCompartment1)
   Genes: RPPX_RS15655

234. precorrin-6B (C5,15) methyltransferase (2.1.1.132-RXN)
   precorrin-6B + 2 S-Adenosyl-L-methionine -> 2 S-adenosyl-L-homocysteine + CO2 + precorrin-8x + H+  (unknownCompartment1)
   Genes: RPPX_RS12570

235. tRNA m7G46 methyltransferase (TRNA-GUANINE-N7--METHYLTRANSFERASE-RXN)
   Guanine46-in-tRNA + S-Adenosyl-L-methionine -> S-adenosyl-L-homocysteine + an N7-methylguanine46 in tRNA  (unknownCompartment1)
   Genes: RPPX_RS10990

236. 10-formyltetrahydrofolate:L-methionyl-tRNAfMet N-formyltransferase (METHIONYL-TRNA-FORMYLTRANSFERASE-RXN)
   FORMYL-THF-GLU-N + L-methionyl-tRNA(fMet) -> N-formyl-L-methionyl-tRNA(fMet) + H+ + H4PteGlun  (unknownCompartment1)
   Genes: RPPX_RS09045

237. phenylalanyl-tRNAmdashprotein transferase (RXN-17847)
   Charged-PHE-tRNAs + (2S)-5-{[amino(iminio)methyl]amino}-2-ammoniopentanoyl -> L-phenylalanyl-L-arginyl-Protein + PHE-tRNAs + H+  (unknownCompartment1)
   Genes: RPPX_RS00355

238. tRNA Cm32 methyltransferase (RXN-11866)
   Cytidine-32-tRNAs + S-Adenosyl-L-methionine -> 2-O-Methylcytidine-32-tRNAs + S-adenosyl-L-homocysteine + H+  (unknownCompartment1)
   Genes: RPPX_RS04915

239. S-adenosyl-L-methionine:glutathione methyltransferase (RXN-19922)
   glutathione + S-Adenosyl-L-methionine -> S-adenosyl-L-homocysteine + H+ + S-methylglutathione  (unknownCompartment1)
   Genes: RPPX_RS02130 or RPPX_RS15170

240. tRNAIle-lysidine synthetase (RXN-1961)
   ATP + 16S rRNA cytosine + L-lysine -> AMP + Lysidine-tRNA-Ile2 + diphosphate + 2 H+  (unknownCompartment1)
   Genes: RPPX_RS15480

241. murein transpeptidase;peptidoglycan DD transpeptidase (RXN-11302)
   2 a peptidoglycan dimer (meso-diaminopimelate containing) -> a peptidoglycan with D,D cross-links (meso-diaminopimelate containing) + D-alanine  (unknownCompartment1)
   Genes: RPPX_RS12700 or RPPX_RS14365 or RPPX_RS25385
   Evidence: PMID 11555614

242. tRNA(m5U54)methyltransferase (TRNA-URACIL-5--METHYLTRANSFERASE-RXN)
   S-Adenosyl-L-methionine + 16S rRNA uracil -> S-adenosyl-L-homocysteine + H+ + a 5-methyluracil54 in tRNA  (unknownCompartment1)
   Genes: RPPX_RS13780

243. tRNA adenosine34 deaminase (RXN0-1081)
   H+ + H2O + [tRNAArg2]-adenosine34 -> ammonium + Hypoxanthine-37-In-tRNA-Alanines  (unknownCompartment1)
   Genes: RPPX_RS03950

244. 16S rRNA m2G966 methyltransferase (RXN0-6515)
   16S-rRNA-guanine-966 + S-Adenosyl-L-methionine -> 16S-rRNA-N2-methylguanine966 + S-adenosyl-L-homocysteine + H+  (unknownCompartment1)
   Genes: RPPX_RS10935

245. 16S rRNA 2'-O-ribose C1402 methyltransferase (RXN-11637)
   16S rRNA cytosine + S-Adenosyl-L-methionine -> 16S-rRNA-2-O-methylcytidine1402 + S-adenosyl-L-homocysteine + H+  (unknownCompartment1)
   Genes: RPPX_RS14345

246. 23S rRNA 2'-O-ribose C2498 methyltransferase (RXN-11589)
   23S-rRNA-cytidine-2498 + S-Adenosyl-L-methionine -> 23S-rRNA-2-O-methylcytidine2498 + S-adenosyl-L-homocysteine + H+  (unknownCompartment1)
   Genes: RPPX_RS17905

247. 16S rRNA m62A1518,m62A1519 dimethyltransferase (RXN-11633)
   16S-rRNA-adenine1518-adenine1519 + 4 S-Adenosyl-L-methionine -> 16S-rRNA-N6-dimethyladenine1518-1519 + 4 S-adenosyl-L-homocysteine + 4 H+  (unknownCompartment1)
   Genes: RPPX_RS07260

248. menadiol:hydrogen peroxide oxidoreductase (RXN-19776)
   hydrogen peroxide + menadiol <-> menadione + 2 H2O  (unknownCompartment1)
   Genes: RPPX_RS23485

249. hydroquinone:hydrogen peroxide oxidoreductase (RXN-19775)
   hydrogen peroxide + hydroquinone <-> 1,4-benzoquinone + 2 H2O  (unknownCompartment1)
   Genes: RPPX_RS23485

250. 16S rRNA m2G1207 methyltransferase (RXN-11576)
   16S rRNA guanine + S-Adenosyl-L-methionine -> 16S-rRNA-N2-methylguanine1207 + S-adenosyl-L-homocysteine + H+  (unknownCompartment1)
   Genes: RPPX_RS05345

251. RNA pyrophosphohydrolase (RXN0-5510)
   H2O + (5')ppp-mRNA -> diphosphate + H+ + a 5'-phospho-[mRNA]  (unknownCompartment1)
   Genes: RPPX_RS10770

252. 16S rRNA m4C1402 methyltransferase (RXN-11638)
   16S rRNA cytosine + S-Adenosyl-L-methionine -> 16S-rRNA-N4-methylcytidine1402 + S-adenosyl-L-homocysteine + H+  (unknownCompartment1)
   Genes: RPPX_RS14355

253. 16S rRNA m5C967 methyltransferase (RXN-11591)
   16S-rRNA-cytosine967 + S-Adenosyl-L-methionine -> 16S-rRNA-5-O-methylcytosine967 + S-adenosyl-L-homocysteine + H+  (unknownCompartment1)
   Genes: RPPX_RS09050

254. RNA phosphohydrolase (RXN0-7283)
   H2O + a 5' diphospho-[mRNA] -> H+ + phosphate + a 5'-phospho-[mRNA]  (unknownCompartment1)
   Genes: RPPX_RS10770

255. 23S rRNA m5U1939 methyltransferase (RXN-11601)
   23S-rRNA-uracil-1939 + S-Adenosyl-L-methionine -> 23S-rRNA 5-methyluridine + S-adenosyl-L-homocysteine + H+  (unknownCompartment1)
   Genes: RPPX_RS15720

256. 16S rRNA m7G527 methyltransferase (RXN-11578)
   16S-rRNA-guanine-527 + S-Adenosyl-L-methionine -> 16S-rRNA-N7-methylguanine527 + S-adenosyl-L-homocysteine  (unknownCompartment1)
   Genes: RPPX_RS09470

257. 16S rRNA m3U1498 methyltransferase (RXN-11598)
   16S rRNA uracil + S-Adenosyl-L-methionine -> 16S rRNA containing N3-methylated uridine + S-adenosyl-L-homocysteine + H+  (unknownCompartment1)
   Genes: RPPX_RS11595

258. dihydropyrimidinase;hydantoin amidohydrolase (RXN-11217)
   hydantoin + H2O <-> N-carbamoylglycine + H+  (unknownCompartment1)
   Genes: RPPX_RS00480
   Evidence: PMID 13428761

259. 23S rRNA m1G745 methyltransferase (RXN-11573)
   23S-rRNA-guanine-745 + S-Adenosyl-L-methionine -> 23S-rRNA-N1-methylguanine745 + S-adenosyl-L-homocysteine + H+  (unknownCompartment1)
   Genes: RPPX_RS15335

260. 23S rRNA 2'-O-ribose U2552 methyltransferase (RXN-11845)
   23S-rRNA-uridine-2552 + S-Adenosyl-L-methionine -> 23S-rRNA-2-O-methyluridine2552 + S-adenosyl-L-homocysteine + H+  (unknownCompartment1)
   Genes: RPPX_RS13400

261. 23S rRNA m3Psi1915 methyltransferase (RXN-11592)
   23S-rRNA-pseudouridine1915 + S-Adenosyl-L-methionine -> 23S-rRNA-N3-methylpseudouridine1915 + S-adenosyl-L-homocysteine + H+  (unknownCompartment1)
   Genes: RPPX_RS12695

262. 23S rRNA m2G1835 methyltransferase (RXN-11635)
   23S-rRNA-guanine-1835 + S-Adenosyl-L-methionine -> 23S-rRNA-N2-methylguanine1835 + S-adenosyl-L-homocysteine + H+  (unknownCompartment1)
   Genes: RPPX_RS13810

263. 23S rRNA 2'-O-ribose G2251 methyltransferase (RXN-11588)
   23S-rRNA-guanine-2551 + S-Adenosyl-L-methionine -> 2-O-methylguanosine2251 in 23S rRNA + S-adenosyl-L-homocysteine + H+  (unknownCompartment1)
   Genes: RPPX_RS12100

264. 23S rRNA m5C1962 methyltransferase (RXN-11602)
   23S-rRNA-cytosine-1962 + S-Adenosyl-L-methionine -> 23S-rRNA-5-methylcytosine1962 + S-adenosyl-L-homocysteine + H+  (unknownCompartment1)
   Genes: RPPX_RS10870

265. 23S rRNA m2G2445 methyltransferase (RXN-11574)
   23S-rRNA-guanine-2445 + S-Adenosyl-L-methionine -> 23S-RRNA-N2-METHYLGUANINE2445 + S-adenosyl-L-homocysteine + H+  (unknownCompartment1)
   Genes: RPPX_RS17820

266. 23S rRNA m6A1618 methyltransferase (RXN-11596)
   23S-rRNA-adenine-1618 + S-Adenosyl-L-methionine -> 23S-rRNA-N6-m-adenine1618 + S-adenosyl-L-homocysteine + H+  (unknownCompartment1)
   Genes: RPPX_RS04245

267. tmRNA endonuclease (RXN-19924)
   RNA-Holder -> 5Prime-OH-Terminated-RNAs + 2',3'-cyclic-phosphate-terminated RNA  (unknownCompartment1)
   Genes: RPPX_RS05295

268. dihydroorotate dehydrogenase (RXN0-6491)
   (S)-dihydroorotate + UQ -> orotate + UQH2  (unknownCompartment1)
   Genes: RPPX_RS17815

269. cob(I)alamin adenosyltransferase (RXN-19369)
   2 ATP + 2 -His- + 2 CPD-20918 + Reduced-Flavoproteins -> 2 B12-Methylmalonyl-CoA-Mutase + 2 RH + 2 RH + Oxidized-Flavoproteins + 2 triphosphate  (unknownCompartment1)
   Genes: RPPX_RS14460

270. inorganic triphosphatase;triphosphate phosphatase (TRIPHOSPHATASE-RXN)
   triphosphate + H2O -> diphosphate + phosphate  (unknownCompartment1)
   Genes: RPPX_RS06515 or RPPX_RS10550

271. cob(I)yrinic acid a,c-diamide adenosyltransferase;cobinamide adenosyltransferase (RXN-19339)
   2 ATP + 2 cob(II)yrinate a,c-diamide + Reduced-Flavoproteins -> 2 adenosyl-cob(III)yrinate a,c-diamide + Oxidized-Flavoproteins + 2 triphosphate + 2 H+  (unknownCompartment1)
   Genes: RPPX_RS15800

272. 3-pentenoate-CoA ligase (RXN-19195)
   ATP + CoA + 3-pentenoate -> AMP + 3-pentenoyl-CoA + diphosphate  (unknownCompartment1)
   Genes: RPPX_RS20615

273. pentanoate-CoA ligase (RXN-19194)
   ATP + CoA + pentanoate -> AMP + pentanoyl-CoA + diphosphate  (unknownCompartment1)
   Genes: RPPX_RS20615

274. butanoate-CoA ligase (RXN-19193)
   ATP + butanoate + CoA -> AMP + butanoyl-CoA + diphosphate  (unknownCompartment1)
   Genes: RPPX_RS20615

275. dihydroorotate dehydrogenase (MQ) (RXN0-6554)
   (S)-dihydroorotate + Menaquinones -> MQH2 + orotate  (unknownCompartment1)
   Genes: RPPX_RS17815

276. sinapate coenzyme A ligase;sinapoyl-CoA synthetase (RXN-10919)
   ATP + CoA + sinapate -> AMP + diphosphate + sinapoyl-CoA  (unknownCompartment1)
   Genes: RPPX_RS25300

277. deoxyribodipyrimidine photolyase (RXN-19026)
   DNA-deoxycytidine-dimer + hn -> 2 Cytidine-In-Single-Stranded-DNAs  (unknownCompartment1)
   Genes: RPPX_RS05460

278. deoxyribodipyrimidine photolyase (RXN-19025)
   DNA-thymidine-dimer + hn -> 2 DNA-thymidines  (unknownCompartment1)
   Genes: RPPX_RS05460

279. apolipoprotein N-acyltransferase (RXN-19774)
   Diacylglycerol-Prolipoproteins + L-1-PHOSPHATIDYL-ETHANOLAMINE -> 2-ACYL-GPE + H+ + N-acyl-(S-1,2-diacyl-sn-glyceryl)-L-cysteine residue  (unknownCompartment1)
   Genes: RPPX_RS12780

280. dihydroneopterin epimerase;7,8-dihydroneopterin epimerase (RXN-10856)
   7,8-dihydroneopterin <-> 7,8-dihydromonapterin  (unknownCompartment1)
   Genes: RPPX_RS07305
   Evidence: PMID 15107504

281. beta-alanine amide amidase (RXN-10760)
   beta-alaninamide + H2O -> ammonium + beta-alanine  (unknownCompartment1)
   Genes: RPPX_RS07360

282. (R,S)-piperazine-2-carboxamide amidase (RXN-10759)
   (R)-piperazine-2-carboxamide + H2O -> ammonium + (R)-piperazine-2-carboxylate  (unknownCompartment1)
   Genes: RPPX_RS07360
   Evidence: PMID 15066183

283. uroporphyrinogen-III C-methyltransferase (RXN-13403)
   2 S-Adenosyl-L-methionine + uroporphyrinogen-III -> 2 S-adenosyl-L-homocysteine + precorrin-2 + H+  (unknownCompartment1)
   Genes: RPPX_RS00325

284. N-acetyl-D-glucosamine 1-kinase (RXN-18662)
   ATP + N-Acetyl-D-glucosamine -> ADP + N-acetyl-alpha-D-glucosamine 1-phosphate + H+  (unknownCompartment1)
   Genes: RPPX_RS07240

285. (4R)-4-(hydroxymethyl)-3-(6-methyloctanoyl)oxolan-2-one 6-reductase (6R-forming) (RXN-18658)
   6-dehydro-SCB3 + NADPH + H+ -> SCB3 + NADP+  (unknownCompartment1)
   Genes: RPPX_RS20645

286. (4R)-4-(hydroxymethyl)-3-octanoyloxolan-2-one 6-reductase (6R-forming) (RXN-18657)
   6-dehydro-SCB2 + NADPH + H+ -> SCB2 + NADP+  (unknownCompartment1)
   Genes: RPPX_RS20645

287. (4R)-4-(hydroxymethyl)-3-(6-methylheptanoyl)oxolan-2-one 6-reductase (6R-forming) (RXN-18647)
   2-isocapryloyl-3R-hydroxymethyl-gamma-butyrolactone + NADPH + H+ -> SCB1 + NADP+  (unknownCompartment1)
   Genes: RPPX_RS20645

288. NADH:menaquinone oxidoreductase (RXN0-7123)
   Menaquinones + NADH + H+ -> MQH2 + NAD+  (unknownCompartment1)
   Genes: RPPX_RS06030

289. 7,8-dihydro-8-oxoguanine DNA glycosylase (RXN-18435)
   DNA-With-GO + H2O -> 7,8-dihydro-8-oxoguanine + DNA with removed adenine mismatch leaving an AP site  (unknownCompartment1)
   Genes: RPPX_RS10880

290. 8-oxoguanine deaminase (RXN-11455)
   7,8-dihydro-8-oxoguanine + H+ + H2O <-> ammonium + urate  (unknownCompartment1)
   Genes: RPPX_RS20140 or RPPX_RS22430

291. 4-(phosphooxy)pentanoyl-CoA phosphatase/mutase (RXN-19191)
   4-(phosphooxy)pentanoyl-CoA + H2O -> 3-hydroxypentanoyl-CoA + phosphate  (unknownCompartment1)
   Genes: RPPX_RS19395

292. 4-hydroxybutanoyl-CoA oxidase (RXN-18383)
   4-hydroxybutanoyl-CoA + oxygen -> hydrogen peroxide + 4-hydroxycrotonyl-CoA  (unknownCompartment1)
   Genes: RPPX_RS08570
   Evidence: PMID 24497638

293. lipoamide reductase (RXN-18331)
   dihydrolipoamide + NAD+ <-> lipoamide + NADH + H+  (unknownCompartment1)
   Genes: RPPX_RS01055
   Evidence: PMID 8769129

294. (R)-lipoate reductase (RXN-18330)
   dihydrolipoate + NAD+ <-> (R)-lipoate + NADH + H+  (unknownCompartment1)
   Genes: RPPX_RS01055
   Evidence: PMID 8769129

295. beta-isopropylmalate dehydrogenase;3-isopropylmalate dehydrogenase (decarboxylating) (RXN-13158)
   (2R,3S)-3-isopropylmalate + NAD+ -> 4-methyl-2-oxopentanoate + CO2 + NADH  (unknownCompartment1)
   Genes: RPPX_RS17185

296. 4-methyl-2-oxopentanoate reductase (NADPH) (RXN-17525)
   4-methyl-2-oxopentanoate + NADPH + H+ -> (R)-2-hydroxy-4-methylpentanoate + NADP+  (unknownCompartment1)
   Genes: RPPX_RS19870

297. UDP-Gal:alpha-D-GlcNAc-diphosphoundecaprenol alpha-1,3-galactosyltransferase (RXN-18119)
   N-acetyl-alpha-D-glucosaminyldiphospho-ditrans,octacis-undecaprenol + UDP-alpha-D-galactose -> alpha-D-galactosyl-(1rarr3)-N-acetyl-alpha-D-glucosaminyl-diphospho-ditrans,octacis-undecaprenol + H+ + UDP  (unknownCompartment1)
   Genes: RPPX_RS16370

298. Mn(II) oxidase;Mn(III) oxidase (RXN-18154)
   4 Mn2+ + 2 oxygen + 4 H2O -> 4 MnIVO2 + 8 H+  (unknownCompartment1)
   Genes: RPPX_RS20910

299. 3-ketoacyl-CoA thiolase;acetyl-CoA C-acyltransferase (RXN-17799)
   CoA + 3-oxo-(5Z)-dodecenoyl-CoA -> acetyl-CoA + (3Z)-dec-3-enoyl-CoA  (unknownCompartment1)
   Genes: RPPX_RS06295

300. acetyl-CoA C-acyltransferase;3-ketoacyl-CoA thiolase (RXN-17795)
   CoA + 3-oxo-(7Z)-tetradecenoyl-CoA -> acetyl-CoA + (5Z)-dodecenoyl-CoA  (unknownCompartment1)
   Genes: RPPX_RS06295

301. acetyl-CoA C-acyltransferase;3-ketoacyl-CoA thiolase (RXN-17791)
   CoA + 3-oxo-(9Z)-hexadecenoyl-CoA -> acetyl-CoA + (7Z)-tetradecenoyl-CoA  (unknownCompartment1)
   Genes: RPPX_RS06295

302. acetyl-CoA C-acyltransferase;3-ketoacyl-CoA thiolase (RXN-17787)
   CoA + 3-oxo-(11Z)-octadecenoyl-CoA -> acetyl-CoA + palmitoleoyl-CoA  (unknownCompartment1)
   Genes: RPPX_RS06295

303. alkyl hydroperoxide reductase (R4-RXN)
   Alkyl-Hydro-Peroxides + NADH + H+ -> Alcohols + NAD+ + H2O  (unknownCompartment1)
   Genes: RPPX_RS03705 or RPPX_RS19405 or RPPX_RS19410

304. acetyl-CoA C-acyltransferase;3-ketoacyl-CoA thiolase (RXN-17782)
   CoA + 3-oxo-(7Z)-hexadecenoyl-CoA -> acetyl-CoA + (5Z)-tetradecenoyl-CoA  (unknownCompartment1)
   Genes: RPPX_RS06295

305. acetyl-CoA C-acyltransferase;3-ketoacyl-CoA thiolase (RXN-17778)
   CoA + 3-oxo-(9Z)-octadecenoyl-CoA -> acetyl-CoA + (7Z)-hexadecenoyl-CoA  (unknownCompartment1)
   Genes: RPPX_RS06295

306. protein deglycase;L-lysine-N-1-hydroxypropan-2-one deglycase (RXN-17632)
   N(6)-(1-hydroxy-2-oxopropyl)-L-lysine residue + H2O -> (R)-lactate + Protein-L-lysine  (unknownCompartment1)
   Genes: RPPX_RS24280

307. NADH cupric reductase (R170-RXN)
   2 Cu2+ + NADH -> 2 Cu+ + NAD+ + H+  (unknownCompartment1)
   Genes: RPPX_RS06030

308. 3-oxo-chenodeoxycholate 3-dehydrogenase (RXN-17415)
   7alpha-hydroxy-3-oxo-5beta-cholanate + NADPH + H+ -> isochenodeoxycholate + NADP+  (unknownCompartment1)
   Genes: RPPX_RS15980

309. 3-oxo-ocholate 3-dehydrogenase (RXN-17414)
   3-dehydrocholate + NADPH + H+ -> isocholate + NADP+  (unknownCompartment1)
   Genes: RPPX_RS15980
   Evidence: PMID 16299351

310. 3-oxo-chenodeoxycholate 3beta-dehydrogenase (RXN-17411)
   7alpha-hydroxy-3-oxo-5beta-cholanate + NADH + H+ -> isochenodeoxycholate + NAD+  (unknownCompartment1)
   Genes: RPPX_RS00255 or RPPX_RS19740

311. endolytic murein transglycosylase (RXN-17393)
   a nascent peptidoglycan (meso-DAP containing) -> a mature peptidoglycan strand with 1,6-anhydro-MurNAc terminus + a nascent peptidoglycan (meso-DAP containing) with GlcNAc terminus  (unknownCompartment1)
   Genes: RPPX_RS17060

312. peptidoglycan lytic endotransglycosylase (RXN-17392)
   a mature peptidoglycan (meso-diaminopimelate containing) -> a mature peptidoglycan strand with GlcNAc terminus + a mature peptidoglycan strand with 1,6-anhydro-MurNAc terminus  (unknownCompartment1)
   Genes: RPPX_RS00860 or RPPX_RS12710 or RPPX_RS12745 or RPPX_RS17990

313. thiopurine S-methyltransferase (THIOPURINE-S-METHYLTRANSFERASE-RXN)
   S-Adenosyl-L-methionine + Thiopurines -> S-adenosyl-L-homocysteine + H+ + Thiopurine-Methylethers  (unknownCompartment1)
   Genes: RPPX_RS16800

314. 4-bromodiphenyl ether 2,3-dioxygenase (RXN-17341)
   4-bromodiphenyl ether + NADH + oxygen + H+ <-> 4-bromo-2,3-dihydrodiol-diphenyl ether + NAD+  (unknownCompartment1)
   Genes: RPPX_RS22595

315. C40-hydroxyphthioceranyl-CoA synthase (RXN-17324)
   8 (S)-methylmalonyl-CoA + 15 NADPH + 23 H+ + Palmitoyl-ACP -> C40-hydroxyphthioceranyl-PKS2 + 8 CO2 + 8 CoA + 15 NADP+ + 7 H2O  (unknownCompartment1)
   Genes: RPPX_RS12945

316. C40-phthioceranyl-CoA synthase (RXN-17321)
   8 (S)-methylmalonyl-CoA + 16 NADPH + 24 H+ + Palmitoyl-ACP -> C40-phthioceranyl-PKS2 + 8 CO2 + 8 CoA + 16 NADP+ + 8 H2O  (unknownCompartment1)
   Genes: RPPX_RS12945

317. C37-phthioceranyl-CoA synthase (RXN-17202)
   7 (S)-methylmalonyl-CoA + 14 NADPH + 21 H+ + Palmitoyl-ACP -> C37-phthioceranyl-PKS2 + 7 CO2 + 7 CoA + 14 NADP+ + 7 H2O  (unknownCompartment1)
   Genes: RPPX_RS12945

318. peptidyl-prolyl cis-trans isomerase;Peptidyl-prolyl cis-trans isomerase B (PEPTIDYLPROLYL-ISOMERASE-RXN)
   Peptidylproline (omega=180) <-> Peptidylproline (omega=0)  (unknownCompartment1)
   Genes: RPPX_RS02590 or RPPX_RS05270 or RPPX_RS06150 or RPPX_RS07250 or RPPX_RS18715 or RPPX_RS23705

319. flavin prenyltransferase;FMN prenyltransferase (RXN-16937)
   dimethylallyl phosphate + FMNH2 -> prenylated FMNH2 + phosphate  (unknownCompartment1)
   Genes: RPPX_RS06465

320. ribonucleoside-diphosphate kinase;nucleoside diphosphate kinase (NUCLEOSIDE-DIP-KIN-RXN)
   ATP + Nucleoside-Diphosphates -> ADP + Nucleoside-Triphosphates  (unknownCompartment1)
   Genes: RPPX_RS04865

321. nucleoside triphosphate pyrophosphohydrolase (NUCLEOTIDE-PYROPHOSPHATASE-RXN)
   Nucleoside-Triphosphates + H2O -> Nucleoside-Monophosphates + diphosphate + H+  (unknownCompartment1)
   Genes: RPPX_RS15730

322. aliphatic nitrile hydratase (NITRILE-HYDRATASE-RXN)
   Aliphatic-Nitriles + H2O -> Amide  (unknownCompartment1)
   Genes: RPPX_RS23430 or RPPX_RS23435

323. methylthioalkylmalate dehydrogenase (RXNQT-4178)
   3-[(7'-methylsulfanyl)heptyl]malate + NAD+ -> CO2 + 10-(methylsulfanyl)-2-oxodecanoate + NADH  (unknownCompartment1)
   Genes: RPPX_RS17185

324. methylthioalkylmalate dehydrogenase (RXNQT-4174)
   3-[(6'-methylsulfanyl)hexyl]malate + NAD+ -> CO2 + 9-(methylsulfanyl)-2-oxononanoate + NADH  (unknownCompartment1)
   Genes: RPPX_RS17185

325. methylthioalkylmalate dehydrogenase (RXNQT-4171)
   3-[(5'-methylsulfanyl)pentyl]malate + NAD+ -> CO2 + 8-(methylsulfanyl)-2-oxooctanoate + NADH  (unknownCompartment1)
   Genes: RPPX_RS17185

326. methylthioalkylmalate dehydrogenase (RXNQT-4168)
   3-[(4'-methylsulfanyl)butyl]malate + NAD+ -> CO2 + 7-(methylsulfanyl)-2-oxoheptanoate + NADH  (unknownCompartment1)
   Genes: RPPX_RS17185

327. methylthioalkylmalate dehydrogenase (RXNQT-4165)
   3-[(3'-methylsulfanyl)propyl]malate + NAD+ -> CO2 + 6-(methylsulfanyl)-2-oxohexanoate + NADH  (unknownCompartment1)
   Genes: RPPX_RS17185

328. mannose isomerase (MANNOSE-ISOMERASE-RXN)
   aldehydo-D-mannose <-> keto-D-fructose  (unknownCompartment1)
   Genes: RPPX_RS04055

329. lysophospholipase;phospholipase B;Neuropathy Target Esterase (LYSOPHOSPHOLIPASE-RXN)
   1-Acyl-sn-glycero-3-phosphocholines + H2O -> Carboxylates + sn-glycero-3-phosphocholine + H+  (unknownCompartment1)
   Genes: RPPX_RS18810

330. polyphenol oxidase (RXN-16312)
   2 syringaldazine + oxygen -> 2 tetramethoxy azobismethylene quinine + 2 H2O  (unknownCompartment1)
   Genes: RPPX_RS06055

331. glutamine synthetase deadenylase (GSDEADENYLATION-RXN)
   Glutamine-synthetase-adenylyl-Tyr + phosphate -> ADP + GLYCOGENIN  (unknownCompartment1)
   Genes: RPPX_RS07570

332. glutamine synthetase adenylyltransferase (GSADENYLATION-RXN)
   ATP + GLYCOGENIN -> Glutamine-synthetase-adenylyl-Tyr + diphosphate  (unknownCompartment1)
   Genes: RPPX_RS07570

333. serine/threonine protein kinase (PROTEIN-KINASE-RXN)
   ATP + Protein-L-serine-or-L-threonine -> ADP + H+ + Protein-Ser-or-Thr-phosphate  (unknownCompartment1)
   Genes: RPPX_RS07280 or RPPX_RS07470

334. phosphoprotein phosphatase;protein-serine/threonine phosphatase (3.1.3.16-RXN)
   Protein-Ser-or-Thr-phosphate + H2O -> phosphate + Protein-L-serine-or-L-threonine  (unknownCompartment1)
   Genes: RPPX_RS23065

335. NADH-ferredoxin reductase;ferredoxinmdashNAD+ reductase;ferredoxinndashNAD+ reductase (FERREDOXIN--NAD+-REDUCTASE-RXN)
   NADH + 2 Oxidized-2Fe-2S-Ferredoxins -> NAD+ + H+ + 2 Reduced-2Fe-2S-Ferredoxins  (unknownCompartment1)
   Genes: RPPX_RS03320

336. tRNA m2A37 methyltransferase (RXN0-7007)
   2 Reduced-2Fe-2S-Ferredoxins + 2 S-Adenosyl-L-methionine + 16S -rRNA adenine -> S-adenosyl-L-homocysteine + 5'-deoxyadenosine + L-methionine + 2 Oxidized-2Fe-2S-Ferredoxins + 2-O-methyladenosine1067 in 23S rRNA  (unknownCompartment1)
   Genes: RPPX_RS04860

337. 23S rRNA m2A2503 methyltransferase (RXN-11586)
   23S-rRNA-adenine-2503 + 2 Reduced-2Fe-2S-Ferredoxins + 2 S-Adenosyl-L-methionine -> 23S-rRNA-2-methyladenine2503 + S-adenosyl-L-homocysteine + 5'-deoxyadenosine + L-methionine + 2 Oxidized-2Fe-2S-Ferredoxins  (unknownCompartment1)
   Genes: RPPX_RS04860

338. short-chain acyl-CoA dehydrogenase (RXN-13449)
   ETF-Oxidized + H+ + Saturated-Fatty-Acyl-CoA -> ETF-Reduced + trans-2,3-dehydroacyl-CoA  (unknownCompartment1)
   Genes: RPPX_RS18420 or RPPX_RS20900 or RPPX_RS25305

339. electron transfer flavoprotein-ubiquinone oxidoreductase (RXN66-550)
   ETF-Reduced + UQ -> ETF-Oxidized + H+ + UQH2  (unknownCompartment1)
   Genes: RPPX_RS01140